Model Exported from COBRA Toolbox (hongzhonglu/yeast_GEM_multi_omics_analysis): Starch and sucrose metabolism
Organism: Saccharomyces cerevisiae S288C
7 reactions and 19 genes.

1. 1,3-beta-glucan synthase (r_0005)
   UDP-D-glucose -> (1->3)-beta-D-glucan + H+ + UDP  (cytoplasm)
   Genes: (RHO1 [YPR165W] and FKS1 [YLR342W]) or (RHO1 [YPR165W] and GSC2 [YGR032W]) or (RHO1 [YPR165W] and FKS3 [YMR306W])
   Note: MetaNetX ID curated (PR #220)

2. 1,6-beta-glucan synthase (r_0006)
   UDP-D-glucose -> (1->6)-beta-D-glucan + H+ + UDP  (cytoplasm)
   Genes: SKN1 [YGR143W] or KRE6 [YPR159W]

3. alpha,alpha-trehalose-phosphate synthase (UDP-forming) (r_0195)
   D-glucose 6-phosphate + UDP-D-glucose -> alpha,alpha-trehalose 6-phosphate + H+ + UDP  (cytoplasm)
   Genes: (TPS1 [YBR126C] and TPS2 [YDR074W] and TSL1 [YML100W]) or (TPS1 [YBR126C] and TPS2 [YDR074W] and TPS3 [YMR261C])
   Note: MetaNetX ID curated (PR #220)

4. trehalose-phosphatase (r_1051)
   alpha,alpha-trehalose 6-phosphate + H2O -> phosphate + trehalose  (cytoplasm)
   Genes: (TPS1 [YBR126C] and TPS2 [YDR074W] and TSL1 [YML100W]) or (TPS1 [YBR126C] and TPS2 [YDR074W] and TPS3 [YMR261C])

5. exo-1,3-beta-glucan glucohydrase (r_0370)
   (1->3)-beta-D-glucan + H2O -> D-glucose  (cytoplasm)
   Genes: EXG2 [YDR261C] or BGL2 [YGR282C] or EXG1 [YLR300W] or DSE4 [YNR067C] or SPR1 [YOR190W]

6. glycogen (starch) synthase (r_0510)
   UDP-D-glucose -> glycogen + H+ + UDP  (cytoplasm)
   Genes: (GSY1 [YFR015C] and GLG2 [YJL137C]) or (GSY1 [YFR015C] and GLG1 [YKR058W]) or (GLG2 [YJL137C] and GSY2 [YLR258W]) or (GLG1 [YKR058W] and GSY2 [YLR258W])
   Note: MetaNetX ID curated (PR #220) | model.S(610,399) curated (PR #222)

7. alpha-glucosidase (r_4378)
   H2O + 6-O-alpha-D-glucopyranosyl-D-fructofuranose -> D-fructose + D-glucose  (cytoplasm)